The Consensus Genome-Scale Metabolic Model of Yeast (hongzhonglu/digital_cell_course): Amino sugar and nucleotide sugar metabolism
Organism: Saccharomyces cerevisiae S288C
5 reactions and 8 genes.

- UDP-N-acetyl-alpha-D-glucosamine -> chitin + H+ + UDP in the cytoplasm. chitin synthase (EC 2.4.1.16), encoded by CHS3 or CHS2 or CHS1. PMID 16408321.
- chitin + H2O <-> N-Acetyl-D-glucosamine in the cytoplasm. [1,4-(N-Acetyl-beta-D-glucosaminyl)]n glycanohydrolase (EC 3.2.1.14), encoded by CTS2 or CTS1. added after new annotation (PR #142)
- alpha-D-glucosamine 6-phosphate + H2O -> ammonium + D-fructose 6-phosphate in the cytoplasm. glucosamine-6-phosphate deaminase, no gene assigned. PMID 369615.
- NADH + 2 Ferricytochrome b5 <-> H+ + NAD + 2 Ferrocytochrome b5 in the endoplasmic reticulum membrane. NADH:ferricytochrome-b5 oxidoreductase (EC 1.6.2.2), encoded by CBR1 or PGA3. added after new annotation (PR #142)
- NADH + 2 Ferricytochrome b5 <-> H+ + NAD + 2 Ferrocytochrome b5 in the mitochondrion. NADH-cytochrome b5 reductase 1 (EC 1.6.2.2) (Microsomal cytochrome b reductase) (P35), encoded by CBR1 or MCR1 or PGA3. added after new annotation (PR #142)